One subsystem of Microcystis_aeruginosa_PCC_9701_net_KBase_model (jackmeersman/ComputationalBiologyResearch), a genome-scale metabolic model of Microcystis aeruginosa PCC 9701: 23 reactions and 32 genes.
The model file names no subsystems; reactions are grouped by the subsystem or pathway that their identifiers have in BiGG, VMH, KEGG or MetaCyc, so a group may be only a fragment of its pathway.

- ATP + Oxaloacetate -> ADP + CO2 + Phosphoenolpyruvate in the cytosol_0. ATP oxaloacetate carboxy lyase transphosphorylatingphosphoenolpyruvate forming (EC 4.1.1.49), encoded by kb|g.27461.CDS.2874.
- Oxaloacetate + ITP <-> CO2 + Phosphoenolpyruvate + IDP in the cytosol_0. ITP oxaloacetate carboxy lyase adding ITP phosphoenolpyruvate forming (EC 4.1.1.32), encoded by kb|g.27461.CDS.4085.
- ATP + Pyruvate <-> ADP + Phosphoenolpyruvate + H+ in the cytosol_0. ATP pyruvate 2 O phosphotransferase (EC 2.7.1.40), encoded by kb|g.27461.CDS.2236.
- 2-Phospho-D-glycerate <-> H2O + Phosphoenolpyruvate in the cytosol_0. 2 phospho D glycerate hydro lyase phosphoenolpyruvate forming (EC 4.2.1.11), encoded by ((kb|g.27461.CDS.809 or kb|g.27461.CDS.2637)) or ((kb|g.27461.CDS.1275)).
- Oxaloacetate + GTP -> CO2 + GDP + Phosphoenolpyruvate in the cytosol_0. GTP oxaloacetate carboxy lyase adding GTPphosphoenolpyruvate forming (EC 4.1.1.32), encoded by kb|g.27461.CDS.4085.
- NAD + L-Lactate <-> NADH + Pyruvate + H+ in the cytosol_0. (S)-Lactate:NAD+ oxidoreductase (EC 1.1.1.27), encoded by ((kb|g.27461.CDS.3643)) or ((kb|g.27461.CDS.3643)).
- Pyruvate + TPP + H+ -> CO2 + 2-Hydroxyethyl-ThPP in the cytosol_0. pyruvate thiamin diphosphate acetaldehydetransferase decarboxylating (EC 1.2.4.1, 2.2.1.6, 4.1.1.1), encoded by ((kb|g.27461.CDS.161)) or ((kb|g.27461.CDS.3808) and (kb|g.27461.CDS.9)) or ((kb|g.27461.CDS.1479) and (kb|g.27461.CDS.3796)) or ((kb|g.27461.CDS.161)).
- Lipoamide + 2-Hydroxyethyl-ThPP <-> TPP + S-Acetyldihydrolipoamide in the cytosol_0. 2-(alpha-Hydroxyethyl)thiamine diphosphate:lipoamide (EC 1.2.4.1), encoded by (kb|g.27461.CDS.1479) and (kb|g.27461.CDS.3796).
- TPP + Acetaldehyde <-> 2-Hydroxyethyl-ThPP in the cytosol_0. rxn00544 (EC 4.1.1.1), encoded by ((kb|g.27461.CDS.161)) or ((kb|g.27461.CDS.161)).
- Acetyl-CoA + Dihydrolipoamide <-> CoA + S-Acetyldihydrolipoamide in the cytosol_0. acetyl-CoA:enzyme N6-(dihydrolipoyl)lysine S-acetyltransferase (EC 2.3.1.12), encoded by kb|g.27461.CDS.905.
- ATP + beta-D-Glucose <-> ADP + H+ + beta-D-Glucose 6-phosphate in the cytosol_0. ATP beta D glucose 6 phosphotransferase (EC 2.7.1.1, 2.7.1.2), encoded by kb|g.27461.CDS.2074 or kb|g.27461.CDS.2745.
- beta-D-Glucose 6-phosphate <-> D-fructose-6-phosphate in the cytosol_0. beta-D-Glucose 6-phosphate ketol-isomerase (EC 5.3.1.9), encoded by kb|g.27461.CDS.1952.
- D-glucose-6-phosphate <-> beta-D-Glucose 6-phosphate in the cytosol_0. alpha-D-Glucose 6-phosphate ketol-isomerase (EC 5.1.3.15, 5.3.1.9), encoded by kb|g.27461.CDS.1952.
- 2-Phospho-D-glycerate <-> 3-Phosphoglycerate in the cytosol_0. 2-Phospho-D-glycerate 2,3-phosphomutase (EC 5.4.2.1, 5.4.2.11, 5.4.2.12), encoded by ((kb|g.27461.CDS.2419)) or ((kb|g.27461.CDS.2494)).
- ATP + 3-Phosphoglycerate <-> ADP + 1,3-Bisphospho-D-glycerate in the cytosol_0. ATP:3-phospho-D-glycerate 1-phosphotransferase (EC 2.7.2.3), encoded by kb|g.27461.CDS.2169.
- NAD + Phosphate + Glyceraldehyde3-phosphate <-> NADH + H+ + 1,3-Bisphospho-D-glycerate in the cytosol_0. D-Glyceraldehyde-3-phosphate:NAD+ oxidoreductase(phosphorylating) (EC 1.2.1.12, 1.2.1.59), encoded by kb|g.27461.CDS.2829.
- H+ + 1,3-Bisphospho-D-glycerate <-> DPG in the cytosol_0. 3 phospho D glycerate 1 2 phosphomutase (EC 5.4.2.1, 5.4.2.4), encoded by kb|g.27461.CDS.309 or kb|g.27461.CDS.2927 or kb|g.27461.CDS.4287.
- NADPH + H+ + 1,3-Bisphospho-D-glycerate -> NADP + Phosphate + Glyceraldehyde3-phosphate in the cytosol_0. D-Glyceraldehyde-3-phosphate:NADP+ oxidoreductase(phosphorylating) (EC 1.2.1.13, 1.2.1.59), encoded by ((kb|g.27461.CDS.1548)) or ((kb|g.27461.CDS.1221)).
- Glyceraldehyde3-phosphate <-> Glycerone-phosphate in the cytosol_0. D glyceraldehyde 3 phosphate aldose ketose isomerase (EC 5.3.1.1), encoded by kb|g.27461.CDS.1412.
- NAD + Ethanol <-> NADH + H+ + Acetaldehyde in the cytosol_0. Ethanol:NAD+ oxidoreductase (EC 1.1.1.1, 1.1.1.71), encoded by ((kb|g.27461.CDS.253 or kb|g.27461.CDS.1802)) or ((kb|g.27461.CDS.253 or kb|g.27461.CDS.1802)).
- H2O + NAD + Acetaldehyde -> NADH + Acetate + 2 H+ in the cytosol_0. Acetaldehyde:NAD+ oxidoreductase (EC 1.2.1.3, 1.2.1.5), encoded by kb|g.27461.CDS.1303.
- ATP + CoA + Acetate <-> PPi + AMP + Acetyl-CoA + H+ in the cytosol_0. Acetate:CoA ligase (AMP-forming) (EC 6.2.1.1), encoded by kb|g.27461.CDS.803.
- Glucose-1-phosphate <-> D-glucose-6-phosphate in the cytosol_0. alpha-D-Glucose 1-phosphate 1,6-phosphomutase (EC 5.4.2.2, 5.4.2.5), encoded by ((kb|g.27461.CDS.154)) or ((kb|g.27461.CDS.3154)).

Genes: kb|g.27461.CDS.2874, kb|g.27461.CDS.1479, kb|g.27461.CDS.3796, kb|g.27461.CDS.4085, kb|g.27461.CDS.161, kb|g.27461.CDS.2236, kb|g.27461.CDS.2829, kb|g.27461.CDS.1303, kb|g.27461.CDS.1952, kb|g.27461.CDS.3643, kb|g.27461.CDS.1412, kb|g.27461.CDS.905, kb|g.27461.CDS.2074, kb|g.27461.CDS.2745, kb|g.27461.CDS.2169, kb|g.27461.CDS.2419, kb|g.27461.CDS.2494, kb|g.27461.CDS.253, kb|g.27461.CDS.1802, kb|g.27461.CDS.3808, kb|g.27461.CDS.9, kb|g.27461.CDS.809, kb|g.27461.CDS.2637, kb|g.27461.CDS.1275, kb|g.27461.CDS.803, kb|g.27461.CDS.309, kb|g.27461.CDS.2927, kb|g.27461.CDS.4287, kb|g.27461.CDS.1548, kb|g.27461.CDS.1221, kb|g.27461.CDS.154, kb|g.27461.CDS.3154

Subsystem: Glycolysis / Gluconeogenesis